Bdivergens1802A (maureencarey/paradigm): Purine metabolism
Organism: an organism or community that the file does not name
6 reactions and 6 genes.
The model file names no subsystems; reactions are grouped by the subsystem or pathway that their identifiers have in BiGG, VMH, KEGG or MetaCyc, so a group may be only a fragment of its pathway.

- ATP + IDP => ADP + ITP in the cytosol. Nucleoside diphosphate kinase  ATPIDP (EC 2.7.4.6), encoded by Bdiv_038180c-t42_1-p1.
- DGDP + H+ + Phosphoenolpyruvate => DGTP + Pyruvate in the cytosol. DGTP:pyruvate 2-O-phosphotransferase, cytosol (EC 2.7.1.40), encoded by Bdiv_034500-t42_1-p1.
- GTP => 3',5'-Cyclic GMP + H+ + Diphosphate in the cytosol. Guanylate cyclase (EC 4.6.1.2, 4.6.1.1), encoded by Bdiv_008390c-t42_1-p1.
- 3',5'-Cyclic GMP + H2O => GMP in the cytosol. Guanosine 3',5'-cyclic phosphate 5'-nucleotidohydrolase (EC 3.1.4.35, 3.1.4.17), encoded by Bdiv_005210c-t42_1-p1 or Bdiv_022850c-t42_1-p1.
- GMP + H2O => Guanosine + H+ + Phosphate in the cytosol. GMP-5'-nucleotidase (EC 3.1.3.5), encoded by Bdiv_016860c-t42_1-p1.
- DADP + H+ + Phosphoenolpyruvate => DATP + Pyruvate in the cytosol. DATP:pyruvate O2-phosphotransferase Purine metabolism EC:2.7.1.40, no gene assigned.

Genes: Bdiv_005210c-t42_1-p1, Bdiv_022850c-t42_1-p1, Bdiv_016860c-t42_1-p1, Bdiv_038180c-t42_1-p1, Bdiv_034500-t42_1-p1, Bdiv_008390c-t42_1-p1